# Cardiolipin Biosynthesis CL(18:4(6Z,9Z,12Z,15Z)/20:2(11Z,14Z)/18:0/18:2(9Z,12Z)) (SMP0246463)

Organism: Homo sapiens
Category: Metabolite Pathway / Metabolic

## Description
Cardiolipin (CL) is an important component of the inner mitochondrial membrane where it constitutes about 20% of the total lipid composition. It is essential for the optimal function of numerous enzymes that are involved in mitochondrial energy metabolism (Wikipedia). Cardiolipin biosynthesis occurs mainly in the mitochondria, but there also exists an alternative synthesis route for CDP-diacylglycerol that takes place in the endoplasmic reticulum. This second route may supplement this pathway. All membrane-localized enzymes are coloured dark green in the image. First, dihydroxyacetone phosphate (or glycerone phosphate) from glycolysis is used by the cytosolic enzyme glycerol-3-phosphate dehydrogenase [NAD(+)] to synthesize sn-glycerol 3-phosphate. Second, the mitochondrial outer membrane enzyme glycerol-3-phosphate acyltransferase esterifies an acyl-group to the sn-1 position of sn-glycerol 3-phosphate to form 1-acyl-sn-glycerol 3-phosphate (lysophosphatidic acid or LPA). Third, the enzyme 1-acyl-sn-glycerol-3-phosphate acyltransferase converts LPA into phosphatidic acid (PA or 1,2-diacyl-sn-glycerol 3-phosphate) by esterifying an acyl-group to the sn-2 position of the glycerol backbone. PA is then transferred to the inner mitochondrial membrane to continue cardiolipin synthesis. Fourth, magnesium-dependent phosphatidate cytidylyltransferase catalyzes the conversion of PA into CDP-diacylglycerol. Fifth, CDP-diacylglycerol--glycerol-3-phosphate 3-phosphatidyltransferase synthesizes phosphatidylglycerophosphate (PGP). Sixth, phosphatidylglycerophosphatase and protein-tyrosine phosphatase dephosphorylates PGP to form phosphatidylglycerol (PG). Last, cardiolipin synthase catalyzes the synthesis of cardiolipin by transferring a phosphatidyl group from a second CDP-diacylglycerol to PG. It requires a divalent metal cation cofactor.

## Reactions among these elements
1. Dihydroxyacetone phosphate + NADH => Glycerol 3-phosphate + NAD; catalysed by Glycerol-3-phosphate dehydrogenase [NAD(+)], cytoplasmic (GPD1)
2. Stearidonoyl-CoA + Glycerol 3-phosphate => Coenzyme A + LysoPA(18:4(6Z,9Z,12Z,15Z)/0:0); catalysed by Glycerol-3-phosphate acyltransferase (GPAM)
3. LysoPA(18:4(6Z,9Z,12Z,15Z)/0:0) + Eicosadienoyl-CoA => Coenzyme A + PA(18:4(6Z,9Z,12Z,15Z)/20:2(11Z,14Z)); catalysed by 1-Acyl-sn-glycerol-3-phosphate acyltransferase epsilon

## Proteins
Glycerol-3-phosphate dehydrogenase [NAD(+)], cytoplasmic (GPD1, P21695); 1-Acyl-sn-glycerol-3-phosphate acyltransferase epsilon (AGPAT5, Q9NUQ2); Phosphatidate cytidylyltransferase 2 (CDS2, O95674); CDP-diacylglycerol--glycerol-3-phosphate 3-phosphatidyltransferase, mitochondrial (PGS1, Q32NB8); Phosphatidylglycerophosphatase and protein-tyrosine phosphatase 1 (PTPMT1, Q8WUK0); Cardiolipin synthase (CRLS1, Q9UJA2); Glycerol-3-phosphate acyltransferase

## Genes in the diagram
GPAM

## Metabolites
CDP-DG(18:0/18:2(9Z,12Z)); Coenzyme A; Cytidine monophosphate; Cytidine triphosphate; Dihydroxyacetone phosphate; Eicosadienoyl-CoA; Glycerol 3-phosphate; Hydrogen Ion; LysoPA(18:4(6Z,9Z,12Z,15Z)/0:0); NAD; NADH; PA(18:4(6Z,9Z,12Z,15Z)/20:2(11Z,14Z)); PG(16:0/16:0); Phosphate; Pyrophosphate; Stearidonoyl-CoA; Water

## References
PMID 16678169, PMID 21173190, PMID 22409430, PMID 18238778, PMID 16460752, PMID 24549054, PMID 7772607, PMID 14702039, PMID 17974005